One subsystem of 2702.105 (emmamglass/bacterialvaginosis_interactions), a genome-scale metabolic model of Gardnerella vaginalis: 6 reactions and 7 genes.
The model file names no subsystems; reactions are grouped by the subsystem or pathway that their identifiers have in BiGG, VMH, KEGG or MetaCyc, so a group may be only a fragment of its pathway.
Identifiers like pbw:D172_005850 are KEGG genes, often of other species, which seem to stand in for this genome's matching genes.

reaction | equation | compartment | EC | gene rule | PMID
Triacylglycerol acylhydrolase | Triglyceride + H2O <=> 1,2-Diacyl-sn-glycerol + Fatty acid + H+ | cytosol | 3.1.1.3 | pbw:D172_005850 | -
Phosphatidylglycerol:Membrane-Derived-Oligosaccharide-D-Glucose Glycerophosphotransferase | Diglucosyl-diacylglycerol + Phosphatidylglycerol <=> Glycerophosphoglycoglycerolipid + 1,2-Diacyl-sn-glycerol | cytosol | 2.7.8.20 | ctet:BN906_02139 | -
ATP:1,2-diacylglycerol 3-phosphotransferase | 1,2-Diacyl-sn-glycerol + ATP <=> 1,2-diacyl-sn-glycerol 3-phosphate + ADP + H+ | cytosol | 2.7.1.107 | bdn:BBDE_0462 or apr:Apre_0330 | -
Diacylglycerol Acylhydrolase | H2O + 1,2-Diacyl-sn-glycerol <=> Carboxylic acid + Glyceride + H+ | cytosol | 3.1.1.3, 3.1.1.79 | pbw:D172_005850 | -
UDPglucose:1,2-diacylglycerol 3-D-glucosyltransferase | UDP-glucose + 1,2-Diacyl-sn-glycerol <=> Glcbeta1->3acyl2Gro + UDP | cytosol | 2.4.1.157, 2.4.1.336 | gvg:HMPREF0421_20434 | -
Sn-Glycerol-3-Phosphate Phosphohydrolase | Glycerol-3-phosphate + H2O => Glycerol + Phosphate | cytosol | 3.1.3.21 | gvg:HMPREF0421_20592 or goq:ACH46_11765 | -

Subsystem: Glycerolipid metabolism